Neisseria gonorrhoeae FA 1090 (ModelSEED/ProjectNotebooks), a genome-scale metabolic model of Neisseria gonorrhoeae FA 1090: subsystems with one or two reactions
The model file names no subsystems; reactions are grouped by the subsystem or pathway that their identifiers have in BiGG, VMH, KEGG or MetaCyc, so a group may be only a fragment of its pathway.

Lysine degradation
1. 6-Amino-2-oxohexanoate cyclation
   2-Oxo-6-aminocaproate → delta1-Piperideine-2-carboxylate + H+ + H2O  (cytosol)
   Genes: none (spontaneous)
2. Butanoyl-CoA:(acceptor) 2,3-oxidoreductase, EC 1.3.1.44, 1.3.8.1
   Crotonyl-CoA + H+ + NADH → NAD + Butyryl-CoA  (cytosol)
   Genes: peg_291

L-lysine biosynthesis I
1. L-Aspartate-4-semialdehyde hydro-lyase (adding pyruvate and, EC 4.2.1.52
   L-Aspartate4-semialdehyde + Pyruvate → H+ + 2 H2O + Dihydrodipicolinate  (cytosol)
   Genes: peg_421

Fructose and mannose metabolism
1. D-Fructose 1-phosphate D-glyceraldehyde-3-phosphate-lyase, EC 4.1.2.13
   D-fructose-1-phosphate ⇌ Glycerone-phosphate + D-Glyceraldehyde  (cytosol)
   Genes: peg_646

Methane metabolism
1. D-Fructose-1,6-bisphosphate D-glyceraldehyde-3-phosphate-lyase, EC 4.1.2.13
   D-fructose-1,6-bisphosphate ⇌ Glycerone-phosphate + Glyceraldehyde3-phosphate  (cytosol)
   Genes: peg_646
2. D-Fructose-1,6-bisphosphate 1-phosphohydrolase, EC 3.1.3.11
   H2O + D-fructose-1,6-bisphosphate → Phosphate + H+ + D-fructose-6-phosphate  (cytosol)
   Genes: peg_229

Carbon fixation in photosynthetic organisms
1. D-Fructose 6-phosphate:D-glyceraldehyde-3-phosphate glycolaldehyde, EC 2.2.1.1
   Glyceraldehyde3-phosphate + D-fructose-6-phosphate ⇌ D-Erythrose4-phosphate + D-Xylulose5-phosphate  (cytosol)
   Genes: peg_1215
2. Sedoheptulose 1,7-bisphosphate D-glyceraldehyde-3-phosphate-lyase, EC 4.1.2.-, 4.1.2.13
   Sedoheptulose 1,7-bisphosphate ⇌ Glycerone-phosphate + D-Erythrose4-phosphate  (cytosol)
   Genes: peg_646

Tropane, piperidine and pyridine alkaloid biosynthesis
1. 2-Aminoadipate 6-semialdehyde, EC 1.4.1.18
   2-Aminoadipate 6-semialdehyde → delta1-Piperideine-6-L-carboxylate + H+ + H2O  (cytosol)
   Genes: none (spontaneous)

rubber biosynthesis
1. Farnesyl diphosphate:Isopentenyl diphosphate farnesyl transferase, EC 2.5.1.-
   Isopentenyldiphosphate + Farnesyldiphosphate → trans,trans,cis-Geranylgeranyl diphosphate + PPi  (cytosol)
   Genes: peg_1380

Glycerolipid metabolism
1. Glycerol:NAD+ oxidoreductase, EC 1.1.1.-, 1.1.1.1, 1.1.1.21
   NAD + Glycerol ⇌ H+ + D-Glyceraldehyde + NADH  (cytosol)
   Genes: peg_740 or peg_1420
2. ATP:glycerol 3-phosphotransferase, EC 2.7.1.30
   ATP + Glycerol ⇌ ADP + Glycerol-3-phosphate  (cytosol)
   Genes: GAP

Taurine and hypotaurine metabolism
1. Acetyl-CoA:orthophosphate acetyltransferase, EC 2.3.1.8
   Phosphate + H+ + Acetyl-CoA ⇌ Acetylphosphate + CoA  (cytosol)
   Genes: peg_253
2. ATP:acetate phosphotransferase, EC 2.7.2.1, 2.7.2.15
   Acetate + H+ + ATP ⇌ Acetylphosphate + ADP  (cytosol)
   Genes: peg_1571 or peg_525

Butanoate metabolism
1. (R,R)-Butane-2,3-diol:NAD+ oxidoreductase, EC 1.1.1.4
   NAD + BDOH ⇌ H+ + ACTN + NADH  (cytosol)
   Genes: peg_142

L-leucine degradation I
1. 4-Methyl-2-oxopentanoate:NAD+ oxidoreductase, EC 1.2.1.25
   NAD + 4MOP + CoA ⇌ CO2 + Isovaleryl-CoA + NADH  (cytosol)
   Genes: GAP

beta-Alanine metabolism
1. L-Aspartate 1-carboxy-lyase, EC 4.1.1.11, 4.1.1.15
   H+ + L-Aspartate → CO2 + beta-Alanine  (cytosol)
   Genes: peg_457
2. (R)-Pantoate:beta-alanine ligase (AMP-forming), EC 6.3.2.1
   beta-Alanine + Pantoate + ATP → PAN + PPi + AMP  (cytosol)
   Genes: peg_919

Benzoate degradation
1. 4-oxalocrotonate tautomerase, EC 5.3.2.-, 5.3.2.6
   2-Hydroxymuconate ⇌ 4-Oxalocrotonate  (cytosol)
   Genes: peg_1231

Lipid A-core biosynthesis (E. coli K-12)
1. heptosyltransferase I (LPS core synthesis), EC 2.4.-.-
   kdo2-lipid a + ADP-L-glycero-D-manno-heptose ⇌ heptosyl-kdo2-lipidA + ADP  (cytosol)
   Genes: peg_1783
2. heptosyltransferase II (LPS core synthesis), EC 2.-.-.-
   heptosyl-kdo2-lipidA + ADP-L-glycero-D-manno-heptose ⇌ heptosyl-heptosyl-kdo2-lipidA + ADP  (cytosol)
   Genes: peg_1170

TCA cycle VII (acetate-producers)
1. Malate dehydrogenase (ubiquinone 8 as acceptor), EC 1.1.5.4, 1.1.99.16
   Ubiquinone-8 + L-Malate ⇌ Ubiquinol-8 + Oxaloacetate  (cytosol)
   Genes: peg_1835

ophiobolin F biosynthesis
1. GGTT, EC 2.5.1.81
   Geranylgeranyl diphosphate + Isopentenyldiphosphate → pendp + PPi  (cytosol)
   Genes: peg_1938 or peg_1816

superpathway of methylglyoxal degradation
1. D-lactate dehydrogenase, EC 1.1.-.-, 1.1.2.4, 1.1.5.-
   Ubiquinone-8 + D-Lactate ⇌ Ubiquinol-8 + Pyruvate  (cytosol)
   Genes: peg_295

superpathway of histidine, purine, and pyrimidine biosynthesis
1. dihydoorotic acid dehydrogenase (quinone8), EC 1.3.3.1, 1.3.5.2
   Ubiquinone-8 + S-Dihydroorotate → Ubiquinol-8 + Orotate  (cytosol)
   Genes: peg_1311

D-Alanine metabolism
1. L-Alanine racemase, EC 5.1.1.1
   L-Alanine ⇌ D-Alanine  (cytosol)
   Genes: peg_1155
2. D-AlanineD-Alanine ligase (ADP-forming), EC 6.3.2.4
   2 D-Alanine + ATP → Phosphate + H+ + ADP + Ala-Ala  (cytosol)
   Genes: peg_1579

Glycerophospholipid metabolism
1. sn-Glycerol-3-phosphate:NADP+ 2-oxidoreductase, EC 1.1.1.94
   NADP + Glycerol-3-phosphate ⇌ Glycerone-phosphate + NADPH + H+  (cytosol)
   Genes: peg_1911
2. sn-Glycerol-3-phosphate:NAD+ 2-oxidoreductase, EC 1.1.1.8, 1.1.1.94
   NAD + Glycerol-3-phosphate ⇌ Glycerone-phosphate + H+ + NADH  (cytosol)
   Genes: peg_1911

pentose phosphate pathway (oxidative branch) I
1. D-Glucose-6-phosphate:NADP+ 1-oxoreductase, EC 1.1.1.363, 1.1.1.49
   D-glucose-6-phosphate + NADP ⇌ NADPH + 6-phospho-D-glucono-1-5-lactone + H+  (cytosol)
   Genes: peg_744

pyruvate fermentation to hexanol (engineered)
1. acyl-CoA dehydrogenase (hexanoyl-CoA), EC 1.3.1.44
   H+ + (2E)-Hexenoyl-CoA + NADH → Hexanoyl-CoA + NAD  (cytosol)
   Genes: peg_291

Galactose metabolism
1. UDPglucose 4-epimerase, EC 5.1.3.2
   UDP-glucose ⇌ UDP-galactose  (cytosol)
   Genes: peg_1670

Pentose and glucuronate interconversions
1. UTP:alpha-D-glucose-1-phosphate uridylyltransferase, EC 2.7.7.9
   Glucose-1-phosphate + UTP ⇌ UDP-glucose + PPi  (cytosol)
   Genes: peg_259

aerobic respiration I (cytochrome c)
1. succinate dehydrogenase (irreversible), EC 1.3.5.1, 1.3.99.1
   Ubiquinone-8 + Succinate ⇌ Fumarate + Ubiquinol-8  (cytosol)
   Genes: peg_363 and peg_364 and peg_361 and peg_362

long-chain fatty acid activation
1. fatty-acid--CoA ligase (octadecanoate), EC 6.2.1.3
   ocdca + H+ + ATP + CoA → strcoa + PPi + AMP  (cytosol)
   Genes: peg_218 or peg_1072
2. fatty-acid--CoA ligase (tetradecanoate), EC 6.2.1.3
   Myristic acid + H+ + ATP + CoA → PPi + AMP + Myristoyl-CoA  (cytosol)
   Genes: peg_218 or peg_1072

superpathway of phospholipid biosynthesis I (bacteria)
1. stearoyl-glycerol-3-phosphate O-acyltransferase, EC 2.3.1.15
   strcoa + Glycerol-3-phosphate → 1-octadecanoyl-sn-glycerol 3-phosphate + CoA  (cytosol)
   Genes: peg_187 and peg_1555

Inositol phosphate metabolism
1. myo-Inositol 1-phosphate phosphahydrolase, EC 3.1.3.25
   H2O + Inositol 1-phosphate → Phosphate + H+ + L-Inositol  (cytosol)
   Genes: peg_1501 or peg_615
2. myo-Inositol 4-phosphate phosphahydrolase, EC 3.1.3.25
   Inositol 4-phosphate + H2O → Phosphate + H+ + L-Inositol  (cytosol)
   Genes: peg_1501 or peg_615

S-adenosyl-L-methionine cycle I
1. S-(5-deoxy-D-ribos-5-yl)-L-homocysteine homocysteine-lyase, EC 4.4.1.21
   S-Ribosylhomocysteine ⇌ Homocysteine + 4-5-dihydroxy-2-3-pentanedione  (cytosol)
   Genes: peg_1365

superpathway of (Kdo)2-lipid A biosynthesis
1. D-Arabinose-5-phosphate ketol-isomerase, EC 5.3.1.13
   D-Arabinose5-phosphate ⇌ D-Ribulose5-phosphate  (cytosol)
   Genes: peg_1715

superpathway of chorismate metabolism
1. GTP 7,8-8,9-dihydrolase, EC 3.5.4.16
   H2O + GTP → H+ + Formate + 7,8-Dihydroneopterin 3'-triphosphate  (cytosol)
   Genes: peg_732

Carbon fixation pathways in prokaryotes
1. Succinate:(acceptor) oxidoreductase, EC 1.3.99.1
   FAD + Succinate ⇌ FADH2 + Fumarate  (cytosol)
   Genes: peg_363 and peg_364 and peg_361 and peg_362

Phenylalanine metabolism
1. L-Phenylalanine:2-oxoglutarate aminotransferase, EC 2.6.1.1, 2.6.1.5, 2.6.1.57
   2-Oxoglutarate + L-Phenylalanine ⇌ L-Glutamate + Phenylpyruvate  (cytosol)
   Genes: peg_1273 or peg_1303

ATP biosynthesis
1. ATP synthase (four protons for one ATP), EC 3.6.3.14, 7.1.2.2
   4 H+ [extracellular space] + Phosphate [cytosol] + ADP [cytosol] ⇌ 3 H+ [cytosol] + H2O [cytosol] + ATP [cytosol]
   Genes: peg_1550 and peg_1494 and peg_1493 and peg_1492 and peg_1488 and peg_1489 and peg_1491 and peg_1490

(aminomethyl)phosphonate degradation
1. Pyrophosphate phosphohydrolase, EC 3.6.1.1
   PPi + H2O → 2 Phosphate + 2 H+  (cytosol)
   Genes: peg_262

aminopropanol phosphate biosynthesis II
1. L-2-amino-3-oxobutanoate decarboxylation (spontaneous)
   H+ + L-2-Amino-acetoacetate → CO2 + Aminoacetone  (cytosol)
   Genes: none (spontaneous)

1,3-propanediol biosynthesis (engineered)
1. D-glucose transport in via proton symport
   H+ [extracellular space] + D-Glucose [extracellular space] ⇌ H+ [cytosol] + D-Glucose [cytosol]
   Genes: peg_13